EMBL GEMs Rhodopseudomonas palustris HaA2: Methylglyoxal Metabolism
Organism: Rhodopseudomonas palustris HaA2
4 reactions and 7 genes.
The model file names no subsystems; reactions are grouped by the subsystem or pathway that their identifiers have in BiGG, VMH, KEGG or MetaCyc, so a group may be only a fragment of its pathway.

1. Methylglyoxal synthase (MGSA), EC 4.2.3.3
   Dihydroxyacetone phosphate -> Methylglyoxal + Phosphate  (cytosol)
   Genes: none (spontaneous)

2. Aldose reductase (methylglyoxal) (ALR2), EC 1.1.1.-
   H+ + Methylglyoxal + Nicotinamide adenine dinucleotide phosphate - reduced -> Acetol + Nicotinamide adenine dinucleotide phosphate  (cytosol)
   Genes: WP_011440186.1 or WP_011440227.1 or WP_011441271.1 or WP_011442134.1

3. Lactoylglutathione lyase (LGTHL), EC 4.4.1.5
   Reduced glutathione + Methylglyoxal -> (R)-S-Lactoylglutathione  (cytosol)
   Genes: WP_011441826.1

4. Hydroxyacylglutathione hydrolase (GLYOX), EC 3.1.2.6
   H2O + (R)-S-Lactoylglutathione -> Reduced glutathione + H+ + D-Lactate  (cytosol)
   Genes: WP_011438971.1 or WP_011439358.1

Genes: WP_011440186.1, WP_011440227.1, WP_011441271.1, WP_011442134.1, WP_011438971.1, WP_011439358.1, WP_011441826.1